Automatically generated from KEGG database (SysBioChalmers/RAVEN): Cutin, suberine and wax biosynthesis
Organism: an organism or community that the file does not name
28 reactions.

reaction | equation | compartment | EC | gene rule | PMID
R02620: long-chain-aldehyde:NADP+ oxidoreductase (acyl-CoA-forming) | NADP + CoA + Long-chain aldehyde <=> NADPH + H+ + Long-chain acyl-CoA | several | 1.2.1.50, 1.2.1.- | - | -
R09474 | Long-chain acyl-CoA <=> Wax ester | several | 2.3.1.20 | - | -
R02042: wax-ester acylhydrolase | H2O + Wax ester => Long-chain alcohol + Long-chain carboxylate | several | 3.1.1.50 | - | -
R10104: long-chain acyl-CoA:NADPH reductase | 2 NADPH + 2 H+ + Long-chain acyl-CoA <=> 2 NADP + CoA + Long-chain alcohol | several | 1.2.1.84 | - | -
R13459: long-chain acyl-CoA:long-chain-alcohol O-acyltransferase | Long-chain alcohol + Long-chain acyl-CoA <=> CoA + Wax ester | several | 2.3.1.75 | - | -
R13539: NADH:long-chain acyl-CoA reductase | 2 NADH + 2 H+ + Long-chain acyl-CoA <=> 2 NAD + CoA + Long-chain alcohol | several | 1.2.1.108 | - | -
R09451: hexadecanoic acid:fatty acid omega-hydroxylase | O2 + Palmitate + Reduced flavoprotein <=> H2O + Oxidized flavoprotein + 16-Hydroxypalmitate | several | 1.14.14.80, 1.14.-.- | - | -
R09106: feruloyl-CoA:16-hydroxypalmitate feruloyltransferase | Feruloyl-CoA + 16-Hydroxypalmitate => CoA + 16-Feruloyloxypalmitate | several | 2.3.1.188 | - | -
R09448 | 16-Hydroxypalmitate <=> 16-Oxo-palmitate | several | 1.1.-.- | - | -
R09457 | 16-Oxo-palmitate <=> 1,16-hexadecanedioate | several | 1.2.-.- | - | -
R09460: 16-hydroxypalmitate,NADPH:oxygen oxidoreductase (10-hydroxylating) | NADPH + O2 + H+ + 16-Hydroxypalmitate => H2O + NADP + 10,16-Dihydroxyhexadecanoic acid | several | 1.14.-.- | - | -
R09452: (9Z)-octadecenoic acid,[reduced NADPH---hemoprotein reductase]:oxygen oxidoreductase (omega-hydroxylating) | O2 + Oleate + Reduced flavoprotein => H2O + Oxidized flavoprotein + (9Z)-18-hydroxyoctadec-9-enoate | several | 1.14.14.80 | - | -
R09455 | (9Z)-18-hydroxyoctadec-9-enoate => 18-Oxooleate | several | 1.1.-.- | - | -
R09458: 18-oxooleate:omega-oxo-fatty acid dehydrogenase | 18-Oxooleate => 1,18-9Z-octadecenedioic acid | several | 1.2.-.- | - | -
R09463: 18-hydroxyoleate:lipid-hydroperoxide oxidoreductase (9,10-epoxidising) | Lipid hydroperoxide + (9Z)-18-hydroxyoctadec-9-enoate => Alcohol + 18,9(10)-HEpSTA(1-) | several | 1.11.2.3 | - | -
R09464: 9,10-epoxy-18-hydroxystearate hydrolase | H2O + 18,9(10)-HEpSTA(1-) => 9,10,18-Trihydroxystearate | several | 3.3.2.- | - | -
R09454: docosanoate,NADPH:oxygen oxidoreductase (22-hydroxylating) | NADPH + O2 + H+ + Docosanoate => H2O + NADP + 16-hydroxy docosanoate | several | 1.14.-.- | - | -
R09456 | 16-hydroxy docosanoate => 22-Oxo-docosanoate | several | 1.1.-.- | - | -
R09459 | 22-Oxo-docosanoate => C22:0-DCA(2-) | several | 1.2.-.- | - | -
R09462: oleate:lipid-hydroperoxide oxidoreductase (9,10-epoxidising) | Oleate + Lipid hydroperoxide => Alcohol + 8-(3-octyloxiran-2-yl)octanoate | several | 1.11.2.3 | - | -
R09453: cis-9,10-epoxystearate,NADPH:oxygen oxidoreductase (18-hydroxylating) | NADPH + O2 + H+ + 8-(3-octyloxiran-2-yl)octanoate => H2O + NADP + 18,9(10)-HEpSTA(1-) | several | 1.14.-.- | - | -
R09465: 9,10-epoxystearate hydrolase | H2O + 8-(3-octyloxiran-2-yl)octanoate => 9,10-Dihydroxystearate | several | 3.3.2.- | - | -
R09461: 9,10-dihydroxystearate,NADPH:oxygen oxidoreductase (18-hydroxylating) | NADPH + O2 + H+ + 9,10-Dihydroxystearate => H2O + NADP + 9,10,18-Trihydroxystearate | several | 1.14.-.- | - | -
R09466: aldehyde decarbonylase | Long-chain aldehyde <=> CO + RH | several | 4.1.99.5 | - | -
R09467 | RH <=> Secondary alcohol | several | - | - | -
R09468 | Secondary alcohol <=> Ketone | several | - | - | -
R09469 | Ketone <=> Diketone | several | - | - | -
R13458 | Long-chain aldehyde <=> 1-Alcohol | several | - | - | -